AGORA2 Escherichia coli KTE150: Fatty acid biosynthesis
Organism: Escherichia coli KTE150
3 reactions and 2 genes.

reaction | equation | compartment | EC | gene rule | PMID
HOPC4OR: 3-Hydroxy-OPC4-CoA :NAD+ Oxidoreductase | 3-Hydroxy-OPC4-CoA + NAD+ <=> 3-Oxo-OPC4-CoA + H+ + NADH | cytosol | - | WK9_RS03230 or WK9_RS10900 | -
HOPC6OR: 3-Hydroxy-OPC6-CoA:NAD+ Oxidoreductase | 3-Hydroxy-OPC6-CoA + NAD+ <=> 3-Oxo-OPC6-CoA + H+ + NADH | cytosol | - | WK9_RS10900 or WK9_RS03230 | -
HOPC8OR: 3-Hydroxy-OPC8-CoA:NAD+ Oxidoreductase | 3-Hydroxy-OPC8-CoA + NAD+ <=> 3-Oxo-OPC8-CoA + H+ + NADH | cytosol | - | WK9_RS10900 or WK9_RS03230 | -